Aromatic Acid Breakdown in an organism or community that the file does not name
Subsystem of SRR9220016.asm1 (Gibbons-Lab/2021_microbiome_course_data), a genome-scale metabolic model of an organism or community that the file does not name. It holds 4 reactions and 8 genes.
The model file names no subsystems; reactions are grouped by the subsystem or pathway that their identifiers have in BiGG, VMH, KEGG or MetaCyc, so a group may be only a fragment of its pathway.

1. HPA permease (3HOXPACt2pp)
   3 Hydroxyphenylacetic acid C8H8O3 [periplasm] + H+ [periplasm] => 3 Hydroxyphenylacetic acid C8H8O3 [cytosol] + H+ [cytosol]
   Genes: k141_90_119

2. HPA monooxygenase (3HPAOX), EC 1.14.13.3, 1.14.14.9
   3 Hydroxyphenylacetic acid C8H8O3 + H+ + NADH + O2 => 3-4-Dihydroxyphenylacetate + H2O + NAD+  (cytosol)
   Genes: k141_90_115 and k141_90_116

3. OPET decarboxylase (OPETDC)
   5-Carboxy-2-oxohept-3-enedioate + H+ => 2-Hydroxyhepta-2-4-dienedioate + CO2  (cytosol)
   Genes: k141_90_125

4. Phenylacetic acid transport via outer membrane porin (PACt1)
   Phenylacetic acid [extracellular space] <=> Phenylacetic acid [periplasm]
   Genes: k141_112_16 or k141_13_63 or k141_58_37 or k141_95_62